output_pathwaytools_HS (PaulineGHG/aucomana): D-galacturonate degradation I
Organism: an organism or community that the file does not name
5 reactions and 6 genes.

- NAD+ + D-altronate ⇌ H+ + NADH + D-tagaturonate in the cytosol. tagaturonate reductase, encoded by EcHS_A1603.
- aldehydo-D-galacturonate ⇌ D-tagaturonate in the cytosol. glucuronate isomerase, encoded by EcHS_A3275.
- D-altronate → H2O + 2-dehydro-3-deoxy-D-gluconate in the cytosol. altronate dehydratase, encoded by EcHS_A3274.
- 2-dehydro-3-deoxy-D-gluconate + ATP → H+ + 2-dehydro-3-deoxy-D-gluconate 6-phosphate + ADP in the cytosol. 2-dehydro-3-deoxygluconokinase, encoded by EcHS_A3729.
- 2-dehydro-3-deoxy-D-gluconate 6-phosphate → pyruvate + D-glyceraldehyde 3-phosphate in the cytosol. 2-dehydro-3-deoxyphosphogluconate aldolase/4-hydroxy-2-oxoglutarate aldolase, encoded by (EcHS_A3905) or (EcHS_A1942).

Genes: EcHS_A1603, EcHS_A3274, EcHS_A3729, EcHS_A3275, EcHS_A3905, EcHS_A1942